Carbohydrates and related molecules in Serratia marcescens subsp marcescens Db11
Subsystem of EMBL GEMs Serratia marcescens subsp marcescens Db11, a genome-scale metabolic model of Serratia marcescens subsp marcescens Db11. It holds 8 reactions and 3 genes.
The model file names no subsystems; reactions are grouped by the subsystem or pathway that their identifiers have in BiGG, VMH, KEGG or MetaCyc, so a group may be only a fragment of its pathway.

1. Aldehyde dehydrogenase  propanal  NAD
   H2O + NAD+ + Propanal -> 2 H+ + NADH + Propionate (n-C3:0)  (cytosol)
   Genes: WP_025304195.1

2. Aldehyde dehydrogenase  aminoacetaldehyde  NAD
   H2O + NAD+ + Aminoacetaldehyde -> Glycine + H+ + NADH  (cytosol)
   Genes: WP_025304195.1

3. Aldehyde dehydrogenase  hexanal  NAD, EC 1.2.1.3, 1.2.1.36, 1.2.1.48
   H2O + NAD+ + Hexanal -> 2 H+ + Hexanoate (n-C6:0) + NADH  (cytosol)
   Genes: WP_025304195.1

4. Beta glucosidase  cellobiose, EC 3.2.1.21, 3.2.1.74
   H2O + Cellobiose -> 2 D-Glucose  (extracellular space)
   Genes: WP_025304827.1

5. Beta glucosidase  methyl alpha D glucoside, EC 3.2.1.21
   H2O + Alpha Methyl D glucoside -> D-Glucose + Methanol  (extracellular space)
   Genes: WP_025304827.1

6. Beta glucosidase, EC 3.2.1.21
   H2O + Beta Methylglucoside -> D-Glucose + Methanol  (extracellular space)
   Genes: WP_025304827.1

7. FORAMD, EC 3.5.1.49
   H2O + Formamide -> Formate + Ammonium  (cytosol)
   Genes: WP_025304138.1

8. Inositol catabolic reactions  lumped
   ATP + 2-Inosose -> ADP + Dihydroxyacetone phosphate + 2 H+ + Malonate semialdehyde  (cytosol)